Lactobacillus apis strain LMG 26964 (Tjmoutinho/Lactobacillus): Galactose metabolism
Organism: Lactobacillus apis
18 reactions and 16 genes.
The model file names no subsystems; reactions are grouped by the subsystem or pathway that their identifiers have in BiGG, VMH, KEGG or MetaCyc, so a group may be only a fragment of its pathway.

1. UTP:D-Tagatose 6-phosphate 1-phosphotransferase, EC 2.7.1.11
   UTP + D-Tagatose 6-phosphate <=> UDP + H+ + D-Tagatose 1,6-biphosphate  (cytosol)
   Genes: 303541_._6_._peg_._1010 or 303541_._6_._peg_._1011

2. CTP:D-Tagatose 6-phosphate 1-phosphotransferase, EC 2.7.1.11
   CTP + D-Tagatose 6-phosphate <=> H+ + CDP + D-Tagatose 1,6-biphosphate  (cytosol)
   Genes: 303541_._6_._peg_._1010 or 303541_._6_._peg_._1011

3. ATP:D-tagatose-6-phosphate 1-phosphotransferase, EC 2.7.1.11, 2.7.1.144, 2.7.1.56
   ATP + D-Tagatose 6-phosphate <=> ADP + H+ + D-Tagatose 1,6-biphosphate  (cytosol)
   Genes: 303541_._6_._peg_._1353 or 303541_._6_._peg_._378 or (303541_._6_._peg_._1010 or 303541_._6_._peg_._1011) or 303541_._6_._peg_._945

4. ITP:D-Tagatose 6-phosphate 1-phosphotransferase, EC 2.7.1.11
   ITP + D-Tagatose 6-phosphate <=> H+ + IDP + D-Tagatose 1,6-biphosphate  (cytosol)
   Genes: 303541_._6_._peg_._1010 or 303541_._6_._peg_._1011

5. D-tagatose 1,6-bisphosphate D-glyceraldehyde-3-phosphate-lyase (glycerone-phosphate-forming), EC 4.1.2.40
   D-Tagatose 1,6-biphosphate <=> Glycerone-phosphate + Glyceraldehyde3-phosphate  (cytosol)
   Genes: 303541_._6_._peg_._1121

6. 3-O-alpha-D-Galactosyl-1D-myo-inositol galactohydrolase, EC 3.2.1.22
   H2O + Galactinol <=> Galactose + L-Inositol  (cytosol)
   Genes: 303541_._6_._peg_._1437 or 303541_._6_._peg_._1501

7. Epimelibiose galactohydrolase, EC 3.2.1.22
   H2O + Epimelibiose <=> Galactose + D-Mannose  (cytosol)
   Genes: 303541_._6_._peg_._1437 or 303541_._6_._peg_._1501

8. melibiose galactohydrolase, EC 3.2.1.22
   H2O + Melibiose <=> D-Glucose + Galactose  (cytosol)
   Genes: 303541_._6_._peg_._1437 or 303541_._6_._peg_._1501

9. Galactosylglycerol galactohydrolase, EC 3.2.1.22
   H2O + Galactosylglycerol <=> Glycerol + Galactose  (cytosol)
   Genes: 303541_._6_._peg_._1437 or 303541_._6_._peg_._1501

10. ATP:D-galactose 1-phosphotransferase, EC 2.7.1.6
   ATP + Galactose <=> ADP + H+ + D-Galactose 1-phosphate  (cytosol)
   Genes: 303541_._6_._peg_._945

11. UTP:alpha-D-galactose-1-phosphate uridylyltransferase, EC 2.7.7.10
   UTP + D-Galactose 1-phosphate <=> PPi + UDP-galactose  (cytosol)
   Genes: 303541_._6_._peg_._1513 or 303541_._6_._peg_._946

12. UDPglucose 4-epimerase, EC 5.1.3.2
   UDP-glucose <=> UDP-galactose  (cytosol)
   Genes: 303541_._6_._peg_._1094 or 303541_._6_._peg_._480

13. Melibiitol galactohydrolase, EC 3.2.1.22
   H2O + Melibiitol <=> Galactose + Sorbitol  (cytosol)
   Genes: 303541_._6_._peg_._1437 or 303541_._6_._peg_._1501

14. a-galactosidase (stachyose), EC 3.2.1.22
   H2O + Stachyose => Galactose + Melitose  (cytosol)
   Genes: 303541_._6_._peg_._1437 or 303541_._6_._peg_._1501

15. Raffinose galactohydrolase, EC 3.2.1.22
   H2O + Melitose => Sucrose + Galactose  (cytosol)
   Genes: 303541_._6_._peg_._1437 or 303541_._6_._peg_._1501

16. sucrose glucohydrolase, EC 3.2.1.10, 3.2.1.20, 3.2.1.48
   H2O + Sucrose => D-Glucose + D-Fructose  (cytosol)
   Genes: 303541_._6_._peg_._1442 or (303541_._6_._peg_._720 or 303541_._6_._peg_._794)

17. Raffinose fructohydrolase, EC 3.2.1.26
   H2O + Melitose => D-Fructose + Melibiose  (cytosol)
   Genes: 303541_._6_._peg_._1256

18. rxn03838, EC 3.2.1.22
   H2O + Manninotriose => Galactose + Melibiose  (cytosol)
   Genes: 303541_._6_._peg_._1437 or 303541_._6_._peg_._1501